Aromatic Compound degradation in Roseobacter litoralis
Subsystem of Roseobacter-litoralis-strain-B14-M9 (27410/27410-2020-group-project-group11_-roseobacter), a genome-scale metabolic model of Roseobacter litoralis. It holds 8 reactions and 5 genes.
The model file names no subsystems; reactions are grouped by the subsystem or pathway that their identifiers have in BiGG, VMH, KEGG or MetaCyc, so a group may be only a fragment of its pathway.

1. Benzoylsuccinyl-CoA thiolase (BSCT)
   CoA + 4 H+ + O-Succinylbenzoyl-CoA <=> Succinyl-CoA + Benzoyl-CoA  (cytosol)

2. Benzyl alcohol dehydrogenase (BZALDH), EC 1.1.1.90
   NAD+ + Benzyl alcohol <=> H+ + NADH + Benzaldehyde  (cytosol)

3. Benzaldehyde dehydrogenase (BZDH), EC 1.2.1.29
   H2O + NAD+ + Benzaldehyde => 2 H+ + NADH + Benzoate  (cytosol)
   Genes: WP_187432222.1

4. Benzoate CoA ligase (BCOALIG), EC 6.2.1.25
   ATP + CoA + 4 H+ + Benzoate => AMP + Diphosphate + Benzoyl-CoA  (cytosol)
   Genes: WP_187430557.1

5. P-cresol methylhydroxylase (membrane bound, enzyme) (PCMEH2pp)
   H2O + P-Cresol + 2 Periplasmic cytochromes c type oxidized => 2 H+ + 4-Hydroxy-benzyl alcohol + 2 Periplasmic cytochromes c type - reduced  (periplasm)

6. VNDH 2 (VNDH_2), EC 1.2.1.64
   H2O + NAD+ + 4-Hydroxybenzaldehyde => 4-Hydroxybenzoate + 2 H+ + NADH  (cytosol)
   Genes: WP_187432222.1

7. 4-hydroxybenzoate--coenzyme A ligase (BCOALIG2), EC 6.2.1.27
   4-Hydroxybenzoate + ATP + CoA => AMP + Diphosphate + 4 hydroxybenoyl CoA  (cytosol)
   Genes: WP_187430557.1

8. 4-hydroxybenzoylCoA reducatse (4HBZR)
   6 H+ + 4 hydroxybenoyl CoA + Ferredoxin (reduced form 4:2) => H2O + Benzoyl-CoA + Ferredoxin (oxidized form 4:2)  (cytosol)
   Genes: WP_187429685.1 and WP_187429686.1 and WP_187429687.1

Genes: WP_187429685.1, WP_187429686.1, WP_187429687.1, WP_187430557.1, WP_187432222.1